Leuconostoc citreum 1300 LCIT 132 3537 30873 (ModelSEED/AGORA2_models): Terpenoid backbone biosynthesis
Organism: Leuconostoc citreum
3 reactions and 1 gene.
The model file names no subsystems; reactions are grouped by the subsystem or pathway that their identifiers have in BiGG, VMH, KEGG or MetaCyc, so a group may be only a fragment of its pathway.

- 2-trans,6-trans,10-trans-geranylgeranyl diphosphate(3-) + Isopentenyl diphosphate => all-trans-Pentaprenyl diphosphate + Diphosphate in the cytoplasm. geranylgeranyltranstransferase (EC 2.5.1.81), encoded by ADC70_RS08460.
- Isopentenyl diphosphate + all-trans-Pentaprenyl diphosphate => all-trans-Hexaprenyl diphosphate + Diphosphate in the cytoplasm. trans-pentaprenyltranstransferase (EC 2.5.1.90), encoded by ADC70_RS08460.
- all-trans-Heptaprenyl diphosphate + Isopentenyl diphosphate => all-trans-Octaprenyl diphosphate + Diphosphate in the cytoplasm. all-trans-Heptaprenyltransferase (EC 2.5.1.90), no gene assigned.